One subsystem of iRC1080-Chapman2 (AaronGao95/MNA), a genome-scale metabolic model of an organism or community that the file does not name: 113 reactions and 60 genes.

- 1-Aminocyclopropane-1-carboxylate [cytosol] <-> 1-Aminocyclopropane-1-carboxylate [mitochondria]. 1-Aminocyclopropane-1-carboxylate transport, mitochondria, no gene assigned.
- (R)-2,3-Dihydroxy-3-methylbutanoate [cytosol] <-> (R)-2,3-Dihydroxy-3-methylbutanoate [mitochondria]. 2,3-Dihydroxy-3-methylbutanoate transport, mitochondria, no gene assigned.
- 2-Dehydropantoate [cytosol] <-> 2-Dehydropantoate [mitochondria]. 2-Dehydropantoate transport, mitochondria, no gene assigned.
- D-Glycerate 2-phosphate [cytosol] <-> D-Glycerate 2-phosphate [mitochondria]. glycerate transport, mitochondria, no gene assigned.
- 3-(4-Hydroxyphenyl)pyruvate [cytosol] + H+ [cytosol] <-> 3-(4-Hydroxyphenyl)pyruvate [mitochondria] + H+ [mitochondria]. 3-(4-hydroxyphenyl)pyruvate mitochondrial transport via proton symport, no gene assigned.
- (S)-3-Methyl-2-oxopentanoate [cytosol] <-> (S)-3-Methyl-2-oxopentanoate [mitochondria]. 3-Methyl-2-oxopentanoate transport, diffusion, mitochondria, no gene assigned.
- 4-Aminobutanoate [cytosol] <-> 4-Aminobutanoate [mitochondria]. 4-aminobutanoate transport via diffusion, mitochondria, no gene assigned.
- 4-Aminobutanoate [cytosol] + H+ [cytosol] -> 4-Aminobutanoate [mitochondria] + H+ [mitochondria]. Gamma-aminobutyric acid permease, mitochondrial, encoded by CRv4_Au5.s4.g11803.t1.
- 4-Methyl-2-oxopentanoate [cytosol] <-> 4-Methyl-2-oxopentanoate [mitochondria]. 4-Methyl-2-oxopentanoate transport via diffusion, mitochondria, no gene assigned.
- 5-Formyltetrahydrofolate [cytosol] + H+ [cytosol] <-> 5-Formyltetrahydrofolate [mitochondria] + H+ [mitochondria]. 5-Formyltetrahydrofolate uptake carrier, mitochondria, encoded by CRv4_Au5.s1.g1126.t1.
- 5-Methylthioadenosine [cytosol] <-> 5-Methylthioadenosine [mitochondria]. 5-Methylthioadenosine transport via diffusion, mitochondria, no gene assigned.
- Acetoacetate [cytosol] <-> Acetoacetate [mitochondria]. Acetoacetate transport via diffusion, mitochondria, no gene assigned.
- Acetyl-CoA [cytosol] + CoA [mitochondria] <-> Acetyl-CoA [mitochondria] + CoA [cytosol]. Acetyl-CoA:CoA antiporter, mitochondrial, encoded by CRv4_Au5.s7.g14228.t1.
- O-Acetyl-L-serine [mitochondria] -> O-Acetyl-L-serine [cytosol]. efflux pump for O-acetylserine, mitochondria, encoded by CRv4_Au5.s12.g3233.t1.
- Acetate [cytosol] <-> Acetate [mitochondria]. acetate transport, mitochondrial, no gene assigned.
- Adenosine [cytosol] <-> Adenosine [mitochondria]. Equilibrative nucleoside transporter, mitochondrial, encoded by CRv4_Au5.s1.g2400.t1.
- beta-Alanine [cytosol] <-> beta-Alanine [mitochondria]. beta-alanine transport, mitochondria, no gene assigned.
- L-Alanine [cytosol] + Sodium [cytosol] <-> L-Alanine [mitochondria] + Sodium [mitochondria]. Neutral amino acid transporter (ala-L), mitochondrial, encoded by CRv4_Au5.s2.g9042.t1.
- L-Alanine [cytosol] + H+ [cytosol] <-> L-Alanine [mitochondria] + H+ [mitochondria]. Amino acid transporter (ala-L), mitochondrial, encoded by CRv4_Au5.s1.g1788.t1 or CRv4_Au5.s7.g14019.t1.
- Allantoin [cytosol] + H+ [cytosol] <-> Allantoin [mitochondria] + 2 H+ [mitochondria]. Allantoin permease, mitochondrial, encoded by CRv4_Au5.s2.g9288.t1.
- Allantoate [cytosol] <-> Allantoate [mitochondria]. allantoate transport via diffusion, mitochondria, no gene assigned.
- S-Adenosylmethioninamine [cytosol] <-> S-Adenosylmethioninamine [mitochondria]. S-Adenosylmethioninamine transport via diffusion, mitochondria, no gene assigned.
- S-Adenosyl-L-homocysteine [cytosol] + S-Adenosyl-L-methionine [mitochondria] <-> S-Adenosyl-L-homocysteine [mitochondria] + S-Adenosyl-L-methionine [cytosol]. S-Adenosyl-L-methionine reversible transport, mitochondrial, encoded by CRv4_Au5.s6.g13125.t1.
- L-Asparagine [cytosol] + Sodium [cytosol] <-> L-Asparagine [mitochondria] + H+ [mitochondria] + Sodium [mitochondria]. Asparagine/Na+ symporter, mitochondrial, encoded by CRv4_Au5.s2.g9042.t1.
- L-Asparagine [cytosol] + H+ [cytosol] <-> L-Asparagine [mitochondria] + 2 H+ [mitochondria]. Asparagine/H+ symporter, mitochondrial, encoded by CRv4_Au5.s13.g4507.t1.
- L-Aspartate [cytosol] + Sodium [cytosol] <-> L-Aspartate [mitochondria] + Sodium [mitochondria]. Aspartate:Na+ symporter, mitochondrial, encoded by CRv4_Au5.s10.g767.t1.
- L-Aspartate [cytosol] + H+ [cytosol] <-> L-Aspartate [mitochondria] + H+ [mitochondria]. Amino acid transporter (asp-L), mitochondrial, encoded by CRv4_Au5.s6.g12686.t1.
- ADP [mitochondria] + ATP [cytosol] + 3 H+ [mitochondria] -> ADP [cytosol] + ATP [mitochondria] + 3 H+ [cytosol]. ADP/ATP transporter, mitochondrial, encoded by CRv4_Au5.s6.g13541.t1 or CRv4_Au5.s9.g15209.t1 or CRv4_Au5.s9.g15368.t1.
- L-Citrulline [cytosol] <-> L-Citrulline [mitochondria]. citrulline transport via diffusion, mitochondria, no gene assigned.
- CO2 [cytosol] <-> CO2 [mitochondria]. CO2 transport, mitochondrial, no gene assigned.
- CoA [cytosol] <-> CoA [mitochondria]. CoA transporter, no gene assigned.
- dADP [cytosol] + dATP [mitochondria] <-> dADP [mitochondria] + dATP [cytosol]. Deoxynucleotide carrier (datp), mitochondrial, encoded by CRv4_Au5.s19.g8092.t1.
- dCDP [cytosol] + dCTP [mitochondria] <-> dCDP [mitochondria] + dCTP [cytosol]. Deoxynucleotide carrier (dctp), mitochondrial, encoded by CRv4_Au5.s19.g8092.t1.
- dGDP [cytosol] + dGTP [mitochondria] <-> dGDP [mitochondria] + dGTP [cytosol] + H+ [mitochondria]. Deoxynucleotide carrier (dgtp), mitochondrial, encoded by CRv4_Au5.s19.g8092.t1.
- (S)-Dihydroorotate [cytosol] <-> (S)-Dihydroorotate [mitochondria] + H+ [mitochondria]. (S)-Dihydroorotate transport via diffusion, mitochondria, no gene assigned.
- H+ [cytosol] + D-Lactate [cytosol] <-> H+ [mitochondria] + D-Lactate [mitochondria]. D-lactate transport, mitochondrial, no gene assigned.
- dTDP [cytosol] + dTTP [mitochondria] <-> dTDP [mitochondria] + dTTP [cytosol]. Deoxynucleotide carrier (dttp), mitochondrial, encoded by CRv4_Au5.s19.g8092.t1.
- Ethanol [cytosol] <-> Ethanol [mitochondria]. ethanol transport to mitochondria (diffusion), no gene assigned.
- Butanoyl-CoA [cytosol] <-> Butanoyl-CoA [mitochondria]. butanoyl-CoA transport (mitochondria), no gene assigned.
- FADH2 [cytosol] <-> FADH2 [mitochondria]. FADH2 transport, mitochondria, no gene assigned.
- FAD [cytosol] <-> FAD [mitochondria]. FAD transport by free diffusion, mitochondria, no gene assigned.
- Formate [mitochondria] + H+ [mitochondria] -> Formate [cytosol] + H+ [cytosol]. formate transport out via proton symport, mitochondrial, encoded by CRv4_Au5.s1.g1213.t1 or CRv4_Au5.s3.g11354.t1 or CRv4_Au5.s7.g14150.t1.
- trans,trans-Farnesyl diphosphate [cytosol] <-> trans,trans-Farnesyl diphosphate [mitochondria]. farnesyl pyrophosphate transport, mitochondria, no gene assigned.
- L-Glutamine [cytosol] + H+ [cytosol] -> L-Glutamine [mitochondria] + H+ [mitochondria]. Vacuolar amino acid transporter (gln-L), mitochondrial, encoded by CRv4_Au5.s13.g4507.t1.
- Glycolate [cytosol] <-> Glycolate [mitochondria]. glycolate transport, mitochondria, no gene assigned.
- Glycine [cytosol] + Sodium [cytosol] <-> Glycine [mitochondria] + Sodium [mitochondria]. Neutral amino acid transporter (gly), mitochondrial, encoded by CRv4_Au5.s2.g9042.t1.
- Glycine [cytosol] + H+ [cytosol] <-> Glycine [mitochondria] + H+ [mitochondria]. Amino acid transporter (gly), mitochondrial, encoded by CRv4_Au5.s1.g1788.t1 or CRv4_Au5.s7.g14019.t1.
- GMP [cytosol] <-> GMP [mitochondria] + H+ [mitochondria]. GMP transport, mitochondria, no gene assigned.
- Hydrogen peroxide [cytosol] <-> Hydrogen peroxide [mitochondria]. hydrogen peroxide transport via diffusion, mitochondria, no gene assigned.
- H2O [cytosol] <-> H2O [mitochondria]. H2O transport, mitochondrial, encoded by CRv4_Au5.s12.g4049.t1 or CRv4_Au5.s17.g7269.t1.
- H2 [cytosol] <-> H2 [mitochondria]. hydrogen transport, mitochondria, no gene assigned.
- H+ [cytosol] + Bicarbonate [cytosol] -> H+ [mitochondria] + Bicarbonate [mitochondria]. hco3 transport, mitochondria, no gene assigned.
- L-Homocysteine [cytosol] <-> L-Homocysteine [mitochondria]. homocysteine transport, mitochondria, no gene assigned.
- Hydroxymethylglutaryl-CoA [cytosol] <-> Hydroxymethylglutaryl-CoA [mitochondria]. Hydroxymethylglutaryl-CoA reversible mitochondrial transport, no gene assigned.
- H+ [cytosol] + L-Isoleucine [cytosol] <-> H+ [mitochondria] + L-Isoleucine [mitochondria]. Vacuolar amino acid transporter (ile-L), mitochondrial, encoded by CRv4_Au5.s13.g4507.t1.
- H+ [cytosol] + L-Leucine [cytosol] <-> H+ [mitochondria] + L-Leucine [mitochondria]. Vacuolar amino acid transporter (leu-L), mitochondrial, encoded by CRv4_Au5.s13.g4507.t1.
- H+ [cytosol] + 5,10-Methenyltetrahydrofolate [cytosol] <-> H+ [mitochondria] + 5,10-Methenyltetrahydrofolate [mitochondria]. 5,10-Methenyltetrahydrofolate uptake carrier, mitochondria, encoded by CRv4_Au5.s1.g1126.t1.
- L-Methionine [cytosol] <-> L-Methionine [mitochondria]. methionine transport, mitochondria, no gene assigned.
- H+ [cytosol] + 5,10-Methylenetetrahydrofolate [cytosol] <-> H+ [mitochondria] + 5,10-Methylenetetrahydrofolate [mitochondria]. 5,10-Methylenetetrahydrofolate uptake carrier, mitochondria, encoded by CRv4_Au5.s1.g1126.t1.
- ATP [mitochondria] + H2O [mitochondria] + Sodium [mitochondria] -> ADP [mitochondria] + H+ [mitochondria] + Sodium [cytosol] + Phosphate [mitochondria]. Na+-translocating F-type ATPase, mitochondrial (EC 3.6.3.15, 3.6.3.7), encoded by (CRv4_Au5.s17.g7007.t1 and CRv4_Au5.s10.g33.t1) or (CRv4_Au5.s17.g7007.t1 and CRv4_Au5.s2.g9136.t1).
- H+ [mitochondria] + Sodium [cytosol] <-> H+ [cytosol] + Sodium [mitochondria]. Na+/H+ antiporter, mitochondrial, encoded by CRv4_Au5.s16.g6479.t1 or CRv4_Au5.s2.g9429.t1.
- Sodium [cytosol] <-> Sodium [mitochondria]. Voltage-sensitive Na+ channel, mitochondrial, encoded by CRv4_Au5.s16.g6362.t1.
- NADH [cytosol] -> NADH [mitochondria]. nadh transport, mitochondrial, no gene assigned.
- NAD+ [cytosol] <-> NAD+ [mitochondria]. nad transport, mitochondrial, no gene assigned.
- H+ [cytosol] + Ammonium [cytosol] <-> H+ [mitochondria] + Ammonium [mitochondria]. ammonia transport, mitochondria, no gene assigned.
- O2 [cytosol] <-> O2 [mitochondria]. O2 transport (diffusion), no gene assigned.
- Isocitrate [mitochondria] + Oxaloacetate [cytosol] <-> Isocitrate [cytosol] + Oxaloacetate [mitochondria]. Dicarboxylate/tricarboxylate carrier (oaa:icit), mitochondrial, encoded by CRv4_Au5.s16.g6506.t1.
- 2-Oxoglutarate [cytosol] + Isocitrate [mitochondria] <-> 2-Oxoglutarate [mitochondria] + Isocitrate [cytosol]. Dicarboxylate/tricarboxylate carrier (akg:icit), mitochondrial, encoded by CRv4_Au5.s16.g6506.t1.
- 2-Oxoglutarate [cytosol] + Sodium [cytosol] <-> 2-Oxoglutarate [mitochondria] + Sodium [mitochondria]. 2-oxoglutarate transport to mitochondriat by sodium-ion symport, no gene assigned.
- 2-Oxoglutarate [cytosol] + Citrate [mitochondria] <-> 2-Oxoglutarate [mitochondria] + Citrate [cytosol]. Dicarboxylate/tricarboxylate carrier (akg:cit), mitochondrial, encoded by CRv4_Au5.s16.g6506.t1.
- 2-Oxoglutarate [mitochondria] + L-Malate [cytosol] <-> 2-Oxoglutarate [cytosol] + L-Malate [mitochondria]. Dicarboxylate/tricarboxylate carrier (mal:akg), mitochondrial, encoded by CRv4_Au5.s16.g6506.t1.
- 2-Oxoglutarate [mitochondria] + Oxaloacetate [cytosol] <-> 2-Oxoglutarate [cytosol] + Oxaloacetate [mitochondria]. Dicarboxylate/tricarboxylate carrier (oaa:akg), mitochondrial, encoded by CRv4_Au5.s16.g6506.t1.
- L-Malate [mitochondria] + Oxaloacetate [cytosol] <-> L-Malate [cytosol] + Oxaloacetate [mitochondria]. Dicarboxylate/tricarboxylate carrier (mal:oaa), mitochondrial, encoded by CRv4_Au5.s16.g6506.t1.
- L-Malate [cytosol] + Succinate [mitochondria] <-> L-Malate [mitochondria] + Succinate [cytosol]. dicarboxylate transport, mitochondrial, no gene assigned.
- L-Malate [cytosol] + Sodium [cytosol] <-> L-Malate [mitochondria] + Sodium [mitochondria]. L-malate transport to mitochondria by sodium-ion symport, no gene assigned.
- Citrate [mitochondria] + L-Malate [cytosol] <-> Citrate [cytosol] + L-Malate [mitochondria]. Dicarboxylate/tricarboxylate carrier (mal:cit), mitochondrial, encoded by CRv4_Au5.s16.g6506.t1.
- Citrate [cytosol] + Isocitrate [mitochondria] <-> Citrate [mitochondria] + Isocitrate [cytosol]. Dicarboxylate/tricarboxylate carrier (cit:icit), mitochondrial, encoded by CRv4_Au5.s16.g6506.t1.
- Citrate [mitochondria] + Oxaloacetate [cytosol] <-> Citrate [cytosol] + Oxaloacetate [mitochondria]. Dicarboxylate/tricarboxylate carrier (oaa:cit), mitochondrial, encoded by CRv4_Au5.s16.g6506.t1.
- Isocitrate [mitochondria] + L-Malate [cytosol] <-> Isocitrate [cytosol] + L-Malate [mitochondria]. Dicarboxylate/tricarboxylate carrier (mal:icit), mitochondrial, encoded by CRv4_Au5.s16.g6506.t1.
- Fumarate [mitochondria] + Succinate [cytosol] <-> Fumarate [cytosol] + Succinate [mitochondria]. Succinate/fumarate antiporter, mitochondrial, encoded by CRv4_Au5.s6.g12602.t1.
- Protoheme [cytosol] <-> Protoheme [mitochondria]. protoheme transport (mitochondria), no gene assigned.
- Phosphate [cytosol] <-> Phosphate [mitochondria]. Phosphate carrier, mitochondrial, encoded by CRv4_Au5.s3.g10596.t1.
- Sodium [cytosol] + Phosphate [cytosol] <-> Sodium [mitochondria] + Phosphate [mitochondria]. Pi:Na+ symporter, mitochondrial, encoded by CRv4_Au5.s1.g2299.t1 or CRv4_Au5.s12.g2868.t1 or CRv4_Au5.s12.g2906.t1 or CRv4_Au5.s2.g9693.t1 or CRv4_Au5.s2.g9695.t1 or CRv4_Au5.s26.g9996.t1 or CRv4_Au5.s26.g9997.t1.
- H+ [cytosol] + Phosphate [cytosol] <-> H+ [mitochondria] + Phosphate [mitochondria]. phosphate transport, mitochondrial, encoded by CRv4_Au5.s16.g6787.t1 or CRv4_Au5.s16.g6789.t1 or CRv4_Au5.s2.g8307.t1 or CRv4_Au5.s2.g9694.t1.
- Palmitoyl-CoA (n-C16:0CoA) [mitochondria] <-> Palmitoyl-CoA (n-C16:0CoA) [cytosol]. palmitoyl-CoA transport (mitochondria), no gene assigned.
- (R)-Pantothenate [cytosol] <-> (R)-Pantothenate [mitochondria]. pantothentate transport, mitochondria, no gene assigned.
- Propionate (n-C3:0) [cytosol] <-> Propionate (n-C3:0) [mitochondria]. propanoate transport, mitochondria, no gene assigned.
- Propanoyl-CoA [cytosol] <-> Propanoyl-CoA [mitochondria]. propanoyl-CoA transport, mitochondria, no gene assigned.
- Sodium [cytosol] + L-Proline [cytosol] <-> Sodium [mitochondria] + L-Proline [mitochondria]. Proline/Na+ symporter, mitochondrial, encoded by CRv4_Au5.s2.g9042.t1 or CRv4_Au5.s6.g12862.t1.
- H+ [cytosol] + L-Proline [cytosol] <-> H+ [mitochondria] + L-Proline [mitochondria]. Proline/H+ symporter, mitochondrial, encoded by CRv4_Au5.s2.g9042.t1 or CRv4_Au5.s6.g12862.t1.
- H+ [cytosol] + Putrescine [cytosol] -> H+ [mitochondria] + Putrescine [mitochondria]. putrecine:proton symporter (irreversible), mitochondria, encoded by CRv4_Au5.s6.g13244.t1.
- Pyruvate [cytosol] <-> Pyruvate [mitochondria]. pyruvate transport by free diffusion, mitochondrial, no gene assigned.
- Selenite [cytosol] <-> Selenite [mitochondria]. Selenite transport via diffusion, mitochondria, no gene assigned.
- Sodium [cytosol] + L-Serine [cytosol] <-> Sodium [mitochondria] + L-Serine [mitochondria]. Neutral amino acid transporter (ser-L), mitochondrial, encoded by CRv4_Au5.s2.g9042.t1.
- H+ [cytosol] + L-Serine [cytosol] <-> H+ [mitochondria] + L-Serine [mitochondria]. Amino acid transporter (ser-L), mitochondrial, encoded by CRv4_Au5.s1.g1788.t1 or CRv4_Au5.s7.g14019.t1.
- Sodium [cytosol] + Sulfate [cytosol] <-> Sodium [mitochondria] + Sulfate [mitochondria]. Sulfate:Na+ symporter, mitochondrial, encoded by CRv4_Au5.s10.g542.t1 or CRv4_Au5.s10.g542.t2 or CRv4_Au5.s12.g3125.t1.
- H+ [cytosol] + Spermidine [cytosol] -> H+ [mitochondria] + Spermidine [mitochondria]. spermidine:proton symporter (irreversible), mitochondria, encoded by CRv4_Au5.s6.g13244.t1.
- H+ [mitochondria] + Spermidine [cytosol] <-> H+ [cytosol] + Spermidine [mitochondria]. spermidine:proton antiporter (reversible), mitochondria, encoded by CRv4_Au5.s11.g2503.t1.
- H+ [cytosol] + 5,6,7,8-Tetrahydrofolate [cytosol] <-> H+ [mitochondria] + 5,6,7,8-Tetrahydrofolate [mitochondria]. Tetrahydrofolate uptake carrier, mitochondria, encoded by CRv4_Au5.s1.g1126.t1.
- Sodium [cytosol] + L-Threonine [cytosol] <-> Sodium [mitochondria] + L-Threonine [mitochondria]. Neutral amino acid transporter (thr-L), mitochondrial, encoded by CRv4_Au5.s2.g9042.t1.
- H+ [cytosol] + L-Threonine [cytosol] <-> H+ [mitochondria] + L-Threonine [mitochondria]. Amino acid transporter (thr-L), mitochondrial, encoded by CRv4_Au5.s1.g1788.t1 or CRv4_Au5.s7.g14019.t1.
- ATP [cytosol] + H2O [cytosol] + Thiosulfate [cytosol] -> ADP [cytosol] + H+ [cytosol] + Phosphate [cytosol] + Thiosulfate [mitochondria]. Thiosulfate porter, mitochondria (EC 3.6.3.25), encoded by (CRv4_Au5.s6.g12536.t1 and CRv4_Au5.s7.g14404.t1) or (CRv4_Au5.s6.g12536.t1 and CRv4_Au5.s14.g5398.t1) or (CRv4_Au5.s6.g12536.t1 and CRv4_Au5.s6.g12873.t1).
- H+ [cytosol] + L-Tyrosine [cytosol] <-> H+ [mitochondria] + L-Tyrosine [mitochondria]. Tyrosine permease, mitochondrial, encoded by CRv4_Au5.s13.g4507.t1.
- UDP [cytosol] <-> UDP [mitochondria]. udp intracellular transport, mitochondria, no gene assigned.
- H+ [cytosol] + Urate [cytosol] <-> H+ [mitochondria] + Urate [mitochondria]. Urate permease, mitochondrial, encoded by CRv4_Au5.s10.g312.t1 or CRv4_Au5.s10.g313.t1 or CRv4_Au5.s10.g494.t1 or CRv4_Au5.s10.g498.t2.
- Sodium [cytosol] + Urea [cytosol] <-> Sodium [mitochondria] + Urea [mitochondria]. Urea active transporter, mitochondrial, encoded by CRv4_Au5.s17.g7115.t1 or CRv4_Au5.s8.g14669.t1 or CRv4_Au5.s8.g14670.t1.
- UTP [cytosol] <-> UTP [mitochondria]. utp transport, mitochondria, no gene assigned.
- H+ [cytosol] + L-Valine [cytosol] <-> H+ [mitochondria] + L-Valine [mitochondria]. Amino acid transporter (val-L), mitochondrial, encoded by CRv4_Au5.s1.g1788.t1 or CRv4_Au5.s7.g14019.t1.
- L-Arginine [cytosol] <-> L-Arginine [mitochondria]. arginine transport, mitochondria, no gene assigned.
- L-Arginine [mitochondria] + L-Ornithine [cytosol] <-> L-Arginine [cytosol] + L-Ornithine [mitochondria]. mitochondrial basic amino acid transporter, orn for arg-L, encoded by CRv4_Au5.s20.g8200.t1.
- 4-Aminobutanoate [cytosol] + L-Glutamate [mitochondria] -> 4-Aminobutanoate [mitochondria] + L-Glutamate [cytosol]. Glutamate:gamma-aminobutyrate antiporter, mitochondrial irreversible, encoded by CRv4_Au5.s6.g13244.t1.
- L-Glutamate [cytosol] + Sodium [cytosol] <-> L-Glutamate [mitochondria] + Sodium [mitochondria]. Glutamate:Na+ symporter, mitochondrial, encoded by CRv4_Au5.s10.g767.t1.
- L-Glutamate [cytosol] + H+ [cytosol] <-> L-Glutamate [mitochondria] + H+ [mitochondria]. Amino acid transporter (glu-L), mitochondrial, encoded by CRv4_Au5.s6.g12686.t1.

Subsystem: Transport, mitochondria